# Histidine metabolism - Polaribacter sp. ALD11
KEGG pathway poa00340
Organism: Polaribacter sp. ALD11 (Prokaryotes > Bacteria > Bacteroidota > Polaribacter)
Projected from a reference pathway through KEGG orthologs, so not all of it need apply to this organism.
Only part of this genome's gene assignments is listed here.
Class: Metabolism > Amino acid metabolism

## Histidine biosynthesis, PRPP => histidine (module M00026, complete in this genome)
1. 5-Phospho-alpha-D-ribose 1-diphosphate <=> 1-(5-Phospho-D-ribosyl)-ATP. 1-(5-Phospho-D-ribosyl)-ATP + Diphosphate <=> ATP + 5-Phospho-alpha-D-ribose 1-diphosphate (R01071, EC 2.4.2.17). Catalysed by ATP phosphoribosyltransferase: CW731_02325.
2. 1-(5-Phospho-D-ribosyl)-ATP => Phosphoribosyl-AMP. 1-(5-Phospho-D-ribosyl)-ATP + H2O <=> Phosphoribosyl-AMP + Diphosphate (R04035, EC 3.6.1.31). Catalysed by phosphoribosyl-AMP cyclohydrolase / phosphoribosyl-ATP pyrophosphohydrolase: CW731_02365.
3. Phosphoribosyl-AMP => 5-(5-Phospho-D-ribosylaminoformimino)-1-(5-phosphoribosyl)-imidazole-4-carboxamide. Phosphoribosyl-AMP + H2O <=> 5-(5-Phospho-D-ribosylaminoformimino)-1-(5-phosphoribosyl)-imidazole-4-carboxamide (R04037, EC 3.5.4.19). Catalysed by phosphoribosyl-AMP cyclohydrolase / phosphoribosyl-ATP pyrophosphohydrolase: CW731_02365.
4. 5-(5-Phospho-D-ribosylaminoformimino)-1-(5-phosphoribosyl)-imidazole-4-carboxamide <=> N-(5'-Phospho-D-1'-ribulosylformimino)-5-amino-1-(5''-phospho-D-ribosyl)-4-imidazolecarboxamide (R04640, EC 5.3.1.16). Catalysed by phosphoribosylformimino-5-aminoimidazole carboxamide ribotide isomerase: hisA (CW731_02350).
5. N-(5'-Phospho-D-1'-ribulosylformimino)-5-amino-1-(5''-phospho-D-ribosyl)-4-imidazolecarboxamide => D-erythro-1-(Imidazol-4-yl)glycerol 3-phosphate. N-(5'-Phospho-D-1'-ribulosylformimino)-5-amino-1-(5''-phospho-D-ribosyl)-4-imidazolecarboxamide + L-Glutamine <=> D-erythro-1-(Imidazol-4-yl)glycerol 3-phosphate + 1-(5'-Phosphoribosyl)-5-amino-4-imidazolecarboxamide + L-Glutamate (R04558, EC 4.3.2.10). Catalysed by imidazole glycerol-phosphate synthase subunit HisF: CW731_02355; imidazole glycerol-phosphate synthase subunit HisH: hisH (CW731_02345).
6. D-erythro-1-(Imidazol-4-yl)glycerol 3-phosphate => 3-(Imidazol-4-yl)-2-oxopropyl phosphate. D-erythro-1-(Imidazol-4-yl)glycerol 3-phosphate <=> 3-(Imidazol-4-yl)-2-oxopropyl phosphate + H2O (R03457, EC 4.2.1.19). Catalysed by imidazoleglycerol-phosphate dehydratase / histidinol-phosphatase: CW731_02340.
7. 3-(Imidazol-4-yl)-2-oxopropyl phosphate <=> L-Histidinol phosphate. L-Histidinol phosphate + 2-Oxoglutarate <=> 3-(Imidazol-4-yl)-2-oxopropyl phosphate + L-Glutamate (R03243, EC 2.6.1.9). Catalysed by histidinol-phosphate aminotransferase: hisC (CW731_02335).
8. L-Histidinol phosphate => L-Histidinol. L-Histidinol phosphate + H2O <=> L-Histidinol + Orthophosphate (R03013, EC 3.1.3.15). Catalysed by imidazoleglycerol-phosphate dehydratase / histidinol-phosphatase: CW731_02340.
9. L-Histidinol => L-Histidinal. L-Histidinol + NAD+ <=> L-Histidinal + NADH + H+ (R03012, EC 1.1.1.23). Catalysed by histidinol dehydrogenase: hisD (CW731_02330).
10. L-Histidinal => L-Histidine. L-Histidinal + H2O + NAD+ <=> L-Histidine + NADH + H+ (R01163, EC 1.1.1.23). Catalysed by histidinol dehydrogenase: hisD.

## Histidine degradation, histidine => N-formiminoglutamate => glutamate (module M00045, complete in this genome)
1. L-Histidine => Urocanate. L-Histidine <=> Urocanate + Ammonia (R01168, EC 4.3.1.3). Catalysed by histidine ammonia-lyase: hutH (CW731_13605).
2. Urocanate => 4-Imidazolone-5-propanoate. 4-Imidazolone-5-propanoate <=> Urocanate + H2O (R02914, EC 4.2.1.49). Catalysed by urocanate hydratase: CW731_13600.
3. 4-Imidazolone-5-propanoate => N-Formimino-L-glutamate. 4-Imidazolone-5-propanoate + H2O <=> N-Formimino-L-glutamate (R02288, EC 3.5.2.7). Catalysed by imidazolonepropionase: CW731_13595.
4. N-Formimino-L-glutamate => N-Formyl-L-glutamate. Reaction R02286.
5. N-Formyl-L-glutamate => L-Glutamate. Reaction R00525.
* Alternative to steps 4-5: N-Formimino-L-glutamate => L-Glutamate. N-Formimino-L-glutamate + H2O <=> L-Glutamate + Formamide (R02285, EC 3.5.3.8). Catalysed by formiminoglutamase: CW731_12950, hutG (CW731_13590).

## Further reactions
* Imidazole-4-acetaldehyde => Imidazole-4-acetate. Imidazole-4-acetaldehyde + NAD+ + H2O <=> Imidazole-4-acetate + NADH + H+ (R04065, EC 1.2.1.3). Catalysed by aldehyde dehydrogenase (NAD+): CW731_12345.
* N-Methylhistamine => Methylimidazole acetaldehyde. N-Methylhistamine + H2O + Oxygen <=> Methylimidazole acetaldehyde + Ammonia + Hydrogen peroxide (R04674, EC 1.4.3.4). Catalysed by monoamine oxidase: CW731_07575.

## Modules complete in this genome
* Histidine biosynthesis, PRPP => histidine (M00026)
* Histidine degradation, histidine => N-formiminoglutamate => glutamate (M00045)
